Cardiolipin Biosynthesis CL(i-14:0/i-12:0/i-18:0/i-17:0) (SMP0061873, PW062825)

Organism: Homo sapiens
Category: Metabolite Pathway / Disease

Description:
Cardiolipin (CL) is an important component of the inner mitochondrial membrane where it constitutes about 20% of the total lipid composition. It is essential for the optimal function of numerous enzymes that are involved in mitochondrial energy metabolism. (Wikipedia) Cardiolipin biosynthesis occurs mainly in the mitochondria, but there also exists an alternative synthesis route for CDP-diacylglycerol that takes place in the endoplasmic reticulum. This second route may supplement this pathway. All membrane-localized enzymes are coloured dark green in the image. First, dihydroxyacetone phosphate (or glycerone phosphate) from glycolysis is used by the cytosolic enzyme glycerol-3-phosphate dehydrogenase [NAD(+)] to synthesize sn-glycerol 3-phosphate. Second, the mitochondrial outer membrane enzyme glycerol-3-phosphate acyltransferase esterifies an acyl-group to the sn-1 position of sn-glycerol 3-phosphate to form 1-acyl-sn-glycerol 3-phosphate (lysophosphatidic acid or LPA). Third, the enzyme 1-acyl-sn-glycerol-3-phosphate acyltransferase converts LPA into phosphatidic acid (PA or 1,2-diacyl-sn-glycerol 3-phosphate) by esterifying an acyl-group to the sn-2 position of the glycerol backbone. PA is then transferred to the inner mitochondrial membrane to continue cardiolipin synthesis. Fourth, magnesium-dependent phosphatidate cytidylyltransferase catalyzes the conversion of PA into CDP-diacylglycerol. Fifth, CDP-diacylglycerol--glycerol-3-phosphate 3-phosphatidyltransferase synthesizes phosphatidylglycerophosphate (PGP). Sixth, phosphatidylglycerophosphatase and protein-tyrosine phosphatase dephosphorylates PGP to form phosphatidylglycerol (PG). Last, cardiolipin synthase catalyzes the synthesis of cardiolipin by transferring a phosphatidyl group from a second CDP-diacylglycerol to PG. It requires a divalent metal cation cofactor. Newly synthesized cardiolipins undergo remodeling, a process carried out by the enzyme tafazzin. A mutated tafazzin gene disrupts this post-synthetic remodeling and causes Barth syndrome (BTHS), an X-linked human disease (PMID: 16973164). BTHS patients seem to lack acyl specificity and consequently, many potential cardiolipin species can exist (PMID: 16226238).

Proteins:
Phosphatidate cytidylyltransferase 2 (CDS2, O95674); Cardiolipin synthase (CRLS1, Q9UJA2); CDP-diacylglycerol--glycerol-3-phosphate 3-phosphatidyltransferase, mitochondrial (PGS1, Q32NB8); Glycerol-3-phosphate acyltransferase 1, mitochondrial (GPAM, Q9HCL2); Glycerol-3-phosphate dehydrogenase [NAD(+)], cytoplasmic (GPD1, P21695); Phosphatidylglycerophosphatase and protein-tyrosine phosphatase 1 (PTPMT1, Q8WUK0); 1-acyl-sn-glycerol-3-phosphate acyltransferase epsilon (AGPAT5, Q9NUQ2)

Metabolites:
CDP-DG(i-14:0/i-12:0); CDP-DG(i-18:0/i-17:0); CL(i-14:0/i-12:0/i-18:0/i-17:0); Coenzyme A; Cytidine monophosphate; Cytidine triphosphate; Dihydroxyacetone phosphate; Glycerol 3-phosphate; Hydrogen Ion; Isododecanoyl-CoA; Isotetradecanoyl-CoA; LPA(i-14:0/0:0); NAD; NADH; PA(i-14:0/i-12:0); PG(i-14:0/i-12:0); PGP(i-14:0/i-12:0); Phosphate; Pyrophosphate; Water

Reactions:
1. NADH + Dihydroxyacetone phosphate + Hydrogen Ion => NAD + Glycerol 3-phosphate; catalyst: Glycerol-3-phosphate dehydrogenase [NAD(+)], cytoplasmic (GPD1)
2. Isotetradecanoyl-CoA + Glycerol 3-phosphate => Coenzyme A + LPA(i-14:0/0:0); catalyst: Glycerol-3-phosphate acyltransferase 1, mitochondrial (GPAM)
3. LPA(i-14:0/0:0) + Isododecanoyl-CoA => Coenzyme A + PA(i-14:0/i-12:0); catalyst: 1-acyl-sn-glycerol-3-phosphate acyltransferase epsilon (AGPAT5)
4. PA(i-14:0/i-12:0) + Cytidine triphosphate => CDP-DG(i-14:0/i-12:0) + Pyrophosphate; catalyst: Phosphatidate cytidylyltransferase 2 (CDS2); EC 2.7.7.41
5. CDP-DG(i-14:0/i-12:0) + Glycerol 3-phosphate => Cytidine monophosphate + PGP(i-14:0/i-12:0); catalyst: CDP-diacylglycerol--glycerol-3-phosphate 3-phosphatidyltransferase, mitochondrial (PGS1); EC 2.7.8.5
6. Water + PGP(i-14:0/i-12:0) => PG(i-14:0/i-12:0) + Phosphate; catalyst: Phosphatidylglycerophosphatase and protein-tyrosine phosphatase 1 (PTPMT1)
7. PG(i-14:0/i-12:0) + CDP-DG(i-18:0/i-17:0) => Cytidine monophosphate + CL(i-14:0/i-12:0/i-18:0/i-17:0); catalyst: Cardiolipin synthase (CRLS1)

Linked pathways:
Glycolysis via Dihydroxyacetone phosphate

References:
PMID 16678169, PMID 21173190, PMID 22409430, PMID 18238778, PMID 16460752, PMID 24549054, PMID 7772607, PMID 14702039, PMID 17974005